A KEGG organism pathway
Organism: Marinomonas arctica (Prokaryotes > Bacteria > other Gammaproteobacteria > Marinomonas) (part 3 of 8)
Projected from a reference pathway through KEGG orthologs, so not all of it need apply to this organism.

Reaction sequence 30:
2. 3-Methyl-2-oxobutanoic acid <=> 2-Dehydropantoate. 5,10-Methylenetetrahydrofolate + 3-Methyl-2-oxobutanoic acid + H2O <=> Tetrahydrofolate + 2-Dehydropantoate (R01226, EC 2.1.2.11). Catalysed by 3-methyl-2-oxobutanoate hydroxymethyltransferase: panB (IBG28_18125).
3. 2-Dehydropantoate <=> (R)-Pantoate. (R)-Pantoate + NADP+ <=> 2-Dehydropantoate + NADPH + H+ (R02472, EC 1.1.1.169). Catalysed by 2-dehydropantoate 2-reductase: IBG28_09485, IBG28_18265.
4. New starting compound: L-Aspartate <=> beta-Alanine. L-Aspartate <=> beta-Alanine + CO2 (R00489, EC 4.1.1.11). Catalysed by aspartate 1-decarboxylase: IBG28_05115.
5. (R)-Pantoate + beta-Alanine <=> Pantothenate. ATP + (R)-Pantoate + beta-Alanine <=> AMP + Diphosphate + Pantothenate (R02473, EC 6.3.2.1). Catalysed by pantoate--beta-alanine ligase: IBG28_18130.

Reaction sequence 31:
1. Pantothenate <=> D-4'-Phosphopantothenate. ATP + Pantothenate <=> ADP + D-4'-Phosphopantothenate (R03018, EC 2.7.1.33). Catalysed by type III pantothenate kinase: IBG28_20110.
2. D-4'-Phosphopantothenate <=> (R)-4'-Phosphopantothenoyl-L-cysteine. CTP + D-4'-Phosphopantothenate + L-Cysteine <=> CMP + Diphosphate + (R)-4'-Phosphopantothenoyl-L-cysteine (R04231, EC 6.3.2.5). Catalysed by phosphopantothenoylcysteine decarboxylase / phosphopantothenate---cysteine ligase: coaBC (IBG28_02615).
3. (R)-4'-Phosphopantothenoyl-L-cysteine <=> Pantetheine 4'-phosphate. (R)-4'-Phosphopantothenoyl-L-cysteine <=> Pantetheine 4'-phosphate + CO2 (R03269, EC 4.1.1.36). Catalysed by phosphopantothenoylcysteine decarboxylase / phosphopantothenate---cysteine ligase: coaBC.
4. Pantetheine 4'-phosphate <=> Dephospho-CoA. ATP + Pantetheine 4'-phosphate <=> Diphosphate + Dephospho-CoA (R03035, EC 2.7.7.3). Catalysed by pantetheine-phosphate adenylyltransferase: coaD (IBG28_02455).
5. Dephospho-CoA <=> CoA. ATP + Dephospho-CoA <=> ADP + CoA (R00130, EC 2.7.1.24). Catalysed by dephospho-CoA kinase: coaE (IBG28_09165).

Reaction sequence 32:
1. Pimeloyl-[acyl-carrier protein] <=> 8-Amino-7-oxononanoate. Pimeloyl-[acyl-carrier protein] + L-Alanine <=> 8-Amino-7-oxononanoate + Acyl-carrier protein + CO2 (R10124, EC 2.3.1.47). Catalysed by 8-amino-7-oxononanoate synthase: bioF (IBG28_15090).
2. New starting compound: Pimeloyl-CoA <=> 8-Amino-7-oxononanoate. Pimeloyl-CoA + L-Alanine <=> 8-Amino-7-oxononanoate + CoA + CO2 (R03210, EC 2.3.1.47). Catalysed by 8-amino-7-oxononanoate synthase: bioF.
3. 8-Amino-7-oxononanoate <=> 7,8-Diaminononanoate. S-Adenosyl-L-methionine + 8-Amino-7-oxononanoate <=> S-Adenosyl-4-methylthio-2-oxobutanoate + 7,8-Diaminononanoate (R03231, EC 2.6.1.62). Catalysed by adenosylmethionine---8-amino-7-oxononanoate aminotransferase: bioA (IBG28_15105).
4. 7,8-Diaminononanoate <=> Dethiobiotin. ATP + 7,8-Diaminononanoate + CO2 <=> ADP + Orthophosphate + Dethiobiotin (R03182, EC 6.3.3.3). Catalysed by dethiobiotin synthetase: bioD (IBG28_15075).
5. Dethiobiotin <=> Biotin. Dethiobiotin + Sulfur donor + 2 S-Adenosyl-L-methionine + 2 e- + 2 H+ <=> Biotin + 2 L-Methionine + 2 5'-Deoxyadenosine (R01078, EC 2.8.1.6). Catalysed by biotin synthase: bioB (IBG28_15095).

Reaction sequence 33:
1. L-Arginine <=> N2-Succinyl-L-arginine. Succinyl-CoA + L-Arginine <=> CoA + N2-Succinyl-L-arginine (R00832, EC 2.3.1.109). Catalysed by arginine N-succinyltransferase: IBG28_18500, astA (IBG28_18505).
2. N2-Succinyl-L-arginine <=> N2-Succinyl-L-ornithine. N2-Succinyl-L-arginine + 2 H2O <=> N2-Succinyl-L-ornithine + CO2 + 2 Ammonia (R04189, EC 3.5.3.23). Catalysed by succinylarginine dihydrolase: astB (IBG28_18515).
3. N2-Succinyl-L-ornithine <=> N-Succinyl-L-glutamate 5-semialdehyde. N2-Succinyl-L-ornithine + 2-Oxoglutarate <=> N-Succinyl-L-glutamate 5-semialdehyde + L-Glutamate (R04217, EC 2.6.1.81). Catalysed by succinylornithine aminotransferase: IBG28_04360.
4. N-Succinyl-L-glutamate 5-semialdehyde <=> N-Succinyl-L-glutamate. N-Succinyl-L-glutamate 5-semialdehyde + NAD+ + H2O <=> N-Succinyl-L-glutamate + NADH + H+ (R05049, EC 1.2.1.71). Catalysed by succinylglutamic semialdehyde dehydrogenase: astD (IBG28_18510).
5. N-Succinyl-L-glutamate <=> L-Glutamate. N-Succinyl-L-glutamate + H2O <=> L-Glutamate + Succinate (R00411, EC 3.5.1.96). Catalysed by succinylglutamate desuccinylase: astE (IBG28_04420).

Reaction sequence 34:
1. GTP <=> (8S)-3',8-Cyclo-7,8-dihydroguanosine 5'-triphosphate. GTP + S-Adenosyl-L-methionine + Reduced acceptor <=> (8S)-3',8-Cyclo-7,8-dihydroguanosine 5'-triphosphate + 5'-Deoxyadenosine + L-Methionine + Acceptor (R09394, EC 4.1.99.22). Catalysed by GTP 3',8-cyclase: moaA (IBG28_05380).
2. (8S)-3',8-Cyclo-7,8-dihydroguanosine 5'-triphosphate <=> Precursor Z. (8S)-3',8-Cyclo-7,8-dihydroguanosine 5'-triphosphate + H2O <=> Precursor Z + Diphosphate (R11372, EC 4.6.1.17). Catalysed by cyclic pyranopterin monophosphate synthase: moaC (IBG28_10835).
3. Precursor Z <=> Molybdopterin. Precursor Z + 2 Thiocarboxy-[sulfur-carrier protein] <=> Molybdopterin + 2 Sulfur-carrier protein (R09395, EC 2.8.1.12). Catalysed by molybdopterin synthase catalytic subunit: IBG28_10825.
4. Molybdopterin <=> Adenylated molybdopterin. ATP + Molybdopterin <=> Diphosphate + Adenylated molybdopterin (R09726, EC 2.7.7.75). Catalysed by molybdopterin adenylyltransferase: moaB (IBG28_05375).
5. Adenylated molybdopterin <=> Molybdoenzyme molybdenum cofactor. Adenylated molybdopterin + Molybdate <=> Molybdoenzyme molybdenum cofactor + AMP + H2O (R09735, EC 2.10.1.1). Catalysed by molybdopterin molybdotransferase: IBG28_05370.

Reaction sequence 35:
1. IMP <=> N6-(1,2-Dicarboxyethyl)-AMP. GTP + IMP + L-Aspartate <=> GDP + Orthophosphate + N6-(1,2-Dicarboxyethyl)-AMP (R01135, EC 6.3.4.4). Catalysed by adenylosuccinate synthase: IBG28_11980.
2. N6-(1,2-Dicarboxyethyl)-AMP <=> AMP. N6-(1,2-Dicarboxyethyl)-AMP <=> Fumarate + AMP (R01083, EC 4.3.2.2). Catalysed by adenylosuccinate lyase: purB.
3. AMP <=> ADP. ATP + AMP <=> 2 ADP (R00127, EC 2.7.4.3). Catalysed by adenylate kinase: adk (IBG28_05080).
4. ADP <=> ATP. ATP + NDP <=> ADP + Nucleoside triphosphate (R00331, EC 2.7.4.6). Catalysed by nucleoside-diphosphate kinase: ndk.

Reaction sequence 36:
1. D-Ribulose 5-phosphate <=> D-Arabinose 5-phosphate. D-Arabinose 5-phosphate <=> D-Ribulose 5-phosphate (R01530, EC 5.3.1.13). Catalysed by arabinose-5-phosphate isomerase: IBG28_04430.
2. D-Arabinose 5-phosphate <=> 3-Deoxy-D-manno-octulosonate 8-phosphate. 3-Deoxy-D-manno-octulosonate 8-phosphate + Orthophosphate <=> Phosphoenolpyruvate + D-Arabinose 5-phosphate + H2O (R03254, EC 2.5.1.55). Catalysed by 2-dehydro-3-deoxyphosphooctonate aldolase (KDO 8-P synthase): kdsA (IBG28_04435).
3. 3-Deoxy-D-manno-octulosonate 8-phosphate <=> 3-Deoxy-D-manno-octulosonate. 3-Deoxy-D-manno-octulosonate 8-phosphate + H2O <=> 3-Deoxy-D-manno-octulosonate + Orthophosphate (R03350, EC 3.1.3.45). Catalysed by 3-deoxy-D-manno-octulosonate 8-phosphate phosphatase (KDO 8-P phosphatase): IBG28_04440.
4. 3-Deoxy-D-manno-octulosonate <=> CMP-3-deoxy-D-manno-octulosonate. CTP + 3-Deoxy-D-manno-octulosonate <=> Diphosphate + CMP-3-deoxy-D-manno-octulosonate (R03351, EC 2.7.7.38). Catalysed by 3-deoxy-manno-octulosonate cytidylyltransferase (CMP-KDO synthetase): kdsB (IBG28_04445).

Reaction sequence 37:
1. Glycine + Lipoylprotein <=> [Protein]-S8-aminomethyldihydrolipoyllysine + CO2 (R03425, EC 1.4.4.2). Catalysed by glycine cleavage system P protein (glycine dehydrogenase): gcvP (IBG28_09680).
2. [Protein]-S8-aminomethyldihydrolipoyllysine + Tetrahydrofolate <=> Dihydrolipoylprotein + 5,10-Methylenetetrahydrofolate + Ammonia (R04125, EC 2.1.2.10). Catalysed by glycine cleavage system T protein (aminomethyltransferase): gcvT (IBG28_09695).
3. Dihydrolipoylprotein <=> Lipoylprotein. Dihydrolipoylprotein + NAD+ <=> Lipoylprotein + NADH + H+ (R03815, EC 1.8.1.4). Catalysed by dihydrolipoyl dehydrogenase: lpdA.
4. From the substrate of step 2: Glycine + Tetrahydrofolate <=> Ammonia + 5,10-Methylenetetrahydrofolate. Glycine + Tetrahydrofolate + NAD+ <=> 5,10-Methylenetetrahydrofolate + Ammonia + CO2 + NADH + H+ (R01221, EC 1.4.1.27). Catalysed by glycine cleavage system P protein (glycine dehydrogenase): gcvP; dihydrolipoyl dehydrogenase: lpdA; glycine cleavage system T protein (aminomethyltransferase): gcvT; glycine cleavage system H protein: gcvH (IBG28_09685).

Reaction sequence 38:
1. 3-Methyl-2-oxobutanoic acid + Acetyl-CoA <=> alpha-Isopropylmalate. alpha-Isopropylmalate + CoA <=> Acetyl-CoA + 3-Methyl-2-oxobutanoic acid + H2O (R01213, EC 2.3.3.13). Catalysed by 2-isopropylmalate synthase: leuA (IBG28_09455).
2. alpha-Isopropylmalate => (2R,3S)-3-Isopropylmalate. alpha-Isopropylmalate <=> 2-Isopropylmaleate + H2O (R03968, EC 4.2.1.33). Catalysed by 3-isopropylmalate/(R)-2-methylmalate dehydratase large subunit: leuC (IBG28_10775); 3-isopropylmalate/(R)-2-methylmalate dehydratase small subunit: leuD (IBG28_10770). Then: (2R,3S)-3-Isopropylmalate <=> 2-Isopropylmaleate + H2O (R04001, EC 4.2.1.33). Catalysed by 3-isopropylmalate/(R)-2-methylmalate dehydratase large subunit: leuC; 3-isopropylmalate/(R)-2-methylmalate dehydratase small subunit: leuD.
3. (2R,3S)-3-Isopropylmalate <=> 4-Methyl-2-oxopentanoate. (2R,3S)-3-Isopropylmalate + NAD+ <=> (2S)-2-Isopropyl-3-oxosuccinate + NADH + H+ (R04426, EC 1.1.1.85). Catalysed by 3-isopropylmalate dehydrogenase: leuB (IBG28_10765). Then: 4-Methyl-2-oxopentanoate + CO2 <=> (2S)-2-Isopropyl-3-oxosuccinate (R01652). Non-enzymatic.

Reaction sequence 39 (genes listed for only part of it):
1. Acetyl-CoA <=> Malonyl-CoA. ATP + Acetyl-CoA + HCO3- <=> ADP + Orthophosphate + Malonyl-CoA (R00742, EC 6.4.1.2). Catalysed by acetyl-CoA carboxylase, biotin carboxylase subunit: accC (IBG28_07070); acetyl-CoA carboxylase carboxyl transferase subunit alpha: accA (IBG28_05245); acetyl-CoA carboxylase carboxyl transferase subunit beta: IBG28_09545; acetyl-CoA carboxylase biotin carboxyl carrier protein: IBG28_07075.
2. Malonyl-CoA <=> Malonyl-[acyl-carrier protein]. Malonyl-CoA + Acyl-carrier protein <=> CoA + Malonyl-[acyl-carrier protein] (R01626, EC 2.3.1.39). Catalysed by [acyl-carrier-protein] S-malonyltransferase: fabD (IBG28_10590).
3. From the substrate of step 1: Acetyl-CoA <=> Acetyl-[acyl-carrier protein]. Reaction R01624. No gene is listed for this step.
4. Acetyl-[acyl-carrier protein] + Malonyl-[acyl-carrier protein] <=> Acetoacetyl-[acp]. Reaction R04355 (fabB, fabF), as in step 1 of reaction sequence 1.
* Alternative to steps 3-4: Acetyl-CoA + Malonyl-[acyl-carrier protein] <=> Acetoacetyl-[acp]. Acetyl-CoA + Malonyl-[acyl-carrier protein] <=> Acetoacetyl-[acp] + CoA + CO2 (R10707, EC 2.3.1.180). Catalysed by acetoacetyl-[acyl-carrier protein] synthase: IBG28_15275.

Reaction sequence 40:
1. D-Glucose 1-phosphate <=> dTDP-glucose. dTTP + D-Glucose 1-phosphate <=> Diphosphate + dTDP-glucose (R02328, EC 2.7.7.24). Catalysed by glucose-1-phosphate thymidylyltransferase: rfbA (IBG28_16400).
2. dTDP-glucose <=> dTDP-4-oxo-6-deoxy-D-glucose. dTDP-glucose <=> dTDP-4-oxo-6-deoxy-D-glucose + H2O (R06513, EC 4.2.1.46). Catalysed by dTDP-glucose 4,6-dehydratase: rfbB (IBG28_16405).
3. dTDP-4-oxo-6-deoxy-D-glucose <=> dTDP-4-dehydro-beta-L-rhamnose (R06514, EC 5.1.3.13). Catalysed by dTDP-4-dehydrorhamnose 3,5-epimerase: rfbC (IBG28_16395).
4. dTDP-4-dehydro-beta-L-rhamnose <=> dTDP-L-rhamnose. dTDP-L-rhamnose + NADP+ <=> dTDP-4-dehydro-beta-L-rhamnose + NADPH + H+ (R02777, EC 1.1.1.133). Catalysed by dTDP-4-dehydrorhamnose reductase: IBG28_15300, rfbD (IBG28_16390).

Reaction sequence 41 (genes listed for only part of it):
1. D-Glucose 1-phosphate <=> UDP-glucose. UTP + D-Glucose 1-phosphate <=> Diphosphate + UDP-glucose (R00289, EC 2.7.7.9). Catalysed by UTP--glucose-1-phosphate uridylyltransferase: galU (IBG28_15435).
2. UDP-glucose <=> Amylose. Reaction R00292. No gene is listed for this step.
3. From the substrate of step 1: D-Glucose 1-phosphate <=> ADP-glucose. ATP + D-Glucose 1-phosphate <=> Diphosphate + ADP-glucose (R00948, EC 2.7.7.27). Catalysed by glucose-1-phosphate adenylyltransferase: glgC (IBG28_05005).
4. ADP-glucose <=> Amylose. ADP-glucose + Amylose <=> ADP + Amylose (R02421, EC 2.4.1.21). Catalysed by starch synthase: glgA (IBG28_05000).
5. Amylose <=> Starch (R02110, EC 2.4.1.18). Catalysed by 1,4-alpha-glucan branching enzyme: glgB (IBG28_14130).

Reaction sequence 42:
1. Octanoyl-[acp] <=> [Lipoyl-carrier protein E2]-N6-octanoyl-L-lysine. Octanoyl-[acp] + Lipoyl-carrier protein E2 <=> [Lipoyl-carrier protein E2]-N6-octanoyl-L-lysine + Acyl-carrier protein (R12427, EC 2.3.1.181). Catalysed by lipoyl(octanoyl) transferase: lipB (IBG28_07640).
2. [Lipoyl-carrier protein E2]-N6-octanoyl-L-lysine <=> Enzyme N6-(dihydrolipoyl)lysine. [Lipoyl-carrier protein E2]-N6-octanoyl-L-lysine + [Fe-S] cluster scaffold protein carrying a [4Fe-4S]2+ cluster + 2 S-Adenosyl-L-methionine + 2 Reduced [2Fe-2S] ferredoxin + 8 H+ <=> Enzyme N6-(dihydrolipoyl)lysine + [Fe-S] cluster scaffold protein + 2 Hydrogen sulfide + 4 Fe2+ + 2 L-Methionine + 2 5'-Deoxyadenosine + 2 Oxidized [2Fe-2S] ferredoxin (R12423, EC 2.8.1.8). Catalysed by lipoyl synthase: lipA (IBG28_07645).
3. From the substrate of step 1: Octanoyl-[acp] <=> [Glycine cleavage system H]-N6-octanoyl-L-lysine. Octanoyl-[acp] + Glycine cleavage system H <=> [Glycine cleavage system H]-N6-octanoyl-L-lysine + Acyl-carrier protein (R12428, EC 2.3.1.181). Catalysed by lipoyl(octanoyl) transferase: lipB.
4. [Glycine cleavage system H]-N6-octanoyl-L-lysine <=> Dihydrolipoylprotein. [Glycine cleavage system H]-N6-octanoyl-L-lysine + [Fe-S] cluster scaffold protein carrying a [4Fe-4S]2+ cluster + 2 S-Adenosyl-L-methionine + 2 Reduced [2Fe-2S] ferredoxin + 8 H+ <=> Dihydrolipoylprotein + [Fe-S] cluster scaffold protein + 2 Hydrogen sulfide + 4 Fe2+ + 2 L-Methionine + 2 5'-Deoxyadenosine + 2 Oxidized [2Fe-2S] ferredoxin (R12424, EC 2.8.1.8). Catalysed by lipoyl synthase: lipA.

Reaction sequence 43:
1. GMP <=> Guanosine. GMP + H2O <=> Guanosine + Orthophosphate (R01227, EC 3.1.3.5). Catalysed by 5'/3'-nucleotidase: surE; 5'-nucleotidase / UDP-sugar diphosphatase: IBG28_20415.
2. Guanosine <=> Guanine. Guanosine + Orthophosphate <=> Guanine + alpha-D-Ribose 1-phosphate (R02147, EC 2.4.2.1). Catalysed by purine-nucleoside/S-methyl-5'-thioadenosine phosphorylase / adenosine deaminase: pgeF; purine/pyrimidine-nucleoside phosphorylase: IBG28_13085.
3. Guanine <=> Xanthine. Guanine + H2O <=> Xanthine + Ammonia (R01676, EC 3.5.4.3). Catalysed by guanine deaminase: guaD (IBG28_13200).
4. Xanthine <=> Urate. Reaction R02103 (xdhA, xdhB), as in step 7 of reaction sequence 22.

Reaction sequence 44:
1. 3-Phospho-D-glycerate <=> 3-Phosphonooxypyruvate. 3-Phospho-D-glycerate + NAD+ <=> 3-Phosphonooxypyruvate + NADH + H+ (R01513, EC 1.1.1.95). Catalysed by D-3-phosphoglycerate dehydrogenase / 2-oxoglutarate reductase: IBG28_13665, serA (IBG28_20195).
2. 3-Phosphonooxypyruvate <=> O-Phospho-L-serine. O-Phospho-L-serine + 2-Oxoglutarate <=> 3-Phosphonooxypyruvate + L-Glutamate (R04173, EC 2.6.1.52). Catalysed by phosphoserine aminotransferase: serC.
3. O-Phospho-L-serine <=> L-Serine. O-Phospho-L-serine + H2O <=> L-Serine + Orthophosphate (R00582, EC 3.1.3.3). Catalysed by phosphoserine phosphatase: serB (IBG28_05355).

Reaction sequence 45:
1. L-Glutamate <=> L-Glutamyl 5-phosphate. ATP + L-Glutamate <=> ADP + L-Glutamyl 5-phosphate (R00239, EC 2.7.2.11). Catalysed by glutamate 5-kinase: IBG28_19805.
2. L-Glutamyl 5-phosphate <=> L-Glutamate 5-semialdehyde. L-Glutamate 5-semialdehyde + Orthophosphate + NADP+ <=> L-Glutamyl 5-phosphate + NADPH + H+ (R03313, EC 1.2.1.41). Catalysed by glutamate-5-semialdehyde dehydrogenase: IBG28_07590.
3. L-Glutamate 5-semialdehyde <=> (S)-1-Pyrroline-5-carboxylate. L-Glutamate 5-semialdehyde <=> (S)-1-Pyrroline-5-carboxylate + H2O (R03314). Non-enzymatic.
4. (S)-1-Pyrroline-5-carboxylate <=> L-Proline. L-Proline + NADP+ <=> (S)-1-Pyrroline-5-carboxylate + NADPH + H+ (R01251, EC 1.5.1.2). Catalysed by pyrroline-5-carboxylate reductase: IBG28_02445.

Reaction sequence 46:
1. alpha-D-Glucose <=> alpha-D-Glucose 6-phosphate. ATP + alpha-D-Glucose <=> ADP + alpha-D-Glucose 6-phosphate (R01786, EC 2.7.1.2). Catalysed by glucokinase: glk (IBG28_15895).
2. alpha-D-Glucose 6-phosphate <=> D-Glucose 1-phosphate. D-Glucose 1-phosphate <=> alpha-D-Glucose 6-phosphate (R00959, EC 5.4.2.2). Catalysed by phosphoglucomutase: IBG28_10435.
3. D-Glucose 1-phosphate <=> UDP-glucose. Reaction R00289 (galU), as in step 1 of reaction sequence 41.

Reaction sequence 47:
1. Choline <=> Betaine aldehyde. Choline + Acceptor <=> Betaine aldehyde + Reduced acceptor (R01025, EC 1.1.99.1). Catalysed by choline dehydrogenase: betA (IBG28_19190).
2. Betaine aldehyde <=> Betaine. Betaine aldehyde + NAD+ + H2O <=> Betaine + NADH + 2 H+ (R02565, EC 1.2.1.8). Catalysed by betaine-aldehyde dehydrogenase: betB (IBG28_19185). Alternatively: Betaine aldehyde + NADP+ + H2O <=> Betaine + NADPH + 2 H+ (R02566, EC 1.2.1.8). Catalysed by betaine-aldehyde dehydrogenase: betB.

Reaction sequence 48:
1. Phosphatidate <=> CDP-diacylglycerol. CTP + Phosphatidate <=> Diphosphate + CDP-diacylglycerol (R01799, EC 2.7.7.41). Catalysed by phosphatidate cytidylyltransferase: IBG28_05190.
2. CDP-diacylglycerol <=> Phosphatidylserine. CDP-diacylglycerol + L-Serine <=> CMP + Phosphatidylserine (R01800, EC 2.7.8.8). Catalysed by CDP-diacylglycerol---serine O-phosphatidyltransferase: pssA (IBG28_12210); CDP-diacylglycerol---serine O-phosphatidyltransferase: pssA (IBG28_05450).
3. Phosphatidylserine <=> Phosphatidylethanolamine. Phosphatidylserine <=> Phosphatidylethanolamine + CO2 (R02055, EC 4.1.1.65). Catalysed by phosphatidylserine decarboxylase: psd (IBG28_12065).

Reaction sequence 49:
1. Carbamoyl phosphate + L-Ornithine <=> L-Citrulline. Carbamoyl phosphate + L-Ornithine <=> Orthophosphate + L-Citrulline (R01398, EC 2.1.3.3). Catalysed by ornithine carbamoyltransferase: argF (IBG28_14755).
2. L-Citrulline + L-Aspartate <=> N-(L-Arginino)succinate. ATP + L-Citrulline + L-Aspartate <=> AMP + Diphosphate + N-(L-Arginino)succinate (R01954, EC 6.3.4.5). Catalysed by argininosuccinate synthase: IBG28_13905.
3. N-(L-Arginino)succinate <=> L-Arginine + Fumarate. N-(L-Arginino)succinate <=> Fumarate + L-Arginine (R01086, EC 4.3.2.1). Catalysed by argininosuccinate lyase: argH (IBG28_16930).

Reaction sequence 50:
1. L-Serine <=> O-Acetyl-L-serine. L-Serine + Acetyl-CoA <=> O-Acetyl-L-serine + CoA (R00586, EC 2.3.1.30). Catalysed by serine O-acetyltransferase: cysE (IBG28_14825).
2. O-Acetyl-L-serine + Hydrogen sulfide <=> L-Cysteine. O-Acetyl-L-serine + Hydrogen sulfide <=> L-Cysteine + Acetate (R00897, EC 2.5.1.47). Catalysed by cysteine synthase: cysK (IBG28_11420).

Reaction sequence 51:
1. L-Glutamate <=> gamma-L-Glutamyl-L-cysteine. ATP + L-Glutamate + L-Cysteine <=> ADP + Orthophosphate + gamma-L-Glutamyl-L-cysteine (R00894, EC 6.3.2.2). Catalysed by glutamate---cysteine ligase: IBG28_18520.
2. gamma-L-Glutamyl-L-cysteine <=> Glutathione. ATP + gamma-L-Glutamyl-L-cysteine + Glycine <=> ADP + Orthophosphate + Glutathione (R00497, EC 6.3.2.3). Catalysed by glutathione synthase: gshB (IBG28_20265).

Reaction sequence 52:
1. Acetyl-CoA <=> Acetyl phosphate. Acetyl-CoA + Orthophosphate <=> CoA + Acetyl phosphate (R00230, EC 2.3.1.8). Catalysed by phosphate acetyltransferase: pta (IBG28_09195).
2. Acetyl phosphate <=> Acetate. ATP + Acetate <=> ADP + Acetyl phosphate (R00315, EC 2.7.2.1). Catalysed by acetate kinase: IBG28_09200.

Reaction sequence 53:
1. L-Proline <=> (S)-1-Pyrroline-5-carboxylate. L-Proline + Quinone <=> (S)-1-Pyrroline-5-carboxylate + Hydroquinone (R01253, EC 1.5.5.2). Catalysed by RHH-type transcriptional regulator, proline utilization regulon repressor / proline dehydrogenase / delta 1-pyrroline-5-carboxylate dehydrogenase: putA (IBG28_20770).
2. (S)-1-Pyrroline-5-carboxylate <=> L-Glutamate 5-semialdehyde. L-Glutamate 5-semialdehyde <=> (S)-1-Pyrroline-5-carboxylate + H2O (R03314). Non-enzymatic.
3. L-Glutamate 5-semialdehyde <=> L-Glutamate. L-Glutamate 5-semialdehyde + NADP+ + H2O <=> L-Glutamate + NADPH + H+ (R13148, EC 1.2.1.88). Catalysed by RHH-type transcriptional regulator, proline utilization regulon repressor / proline dehydrogenase / delta 1-pyrroline-5-carboxylate dehydrogenase: putA.

Reaction sequence 54:
1. GDP-mannose <=> GDP-4-dehydro-6-deoxy-D-mannose. GDP-mannose <=> GDP-4-dehydro-6-deoxy-D-mannose + H2O (R00888, EC 4.2.1.47). Catalysed by GDPmannose 4,6-dehydratase: gmd (IBG28_16585).
2. GDP-4-dehydro-6-deoxy-D-mannose <=> GDP-L-fucose. GDP-L-fucose + NADP+ <=> GDP-4-dehydro-6-deoxy-D-mannose + NADPH + H+ (R05692, EC 1.1.1.271). Catalysed by GDP-L-fucose synthase: IBG28_16580.

Reaction sequence 55:
1. UDP-glucose <=> UDP-glucuronate. UDP-glucose + H2O + 2 NAD+ <=> UDP-glucuronate + 2 NADH + 2 H+ (R00286, EC 1.1.1.22). Catalysed by UDPglucose 6-dehydrogenase: IBG28_16435, IBG28_16590.
2. UDP-glucuronate <=> UDP-D-galacturonate (R01385, EC 5.1.3.6). Catalysed by UDP-glucuronate 4-epimerase: IBG28_16595.

Reaction sequence 56 (genes listed for only part of it):
1. Palmitoyl-CoA <=> trans-Hexadec-2-enoyl-CoA. Reaction R01279. No gene is listed for this step.
2. trans-Hexadec-2-enoyl-CoA <=> (S)-3-Hydroxyhexadecanoyl-CoA. (S)-3-Hydroxyhexadecanoyl-CoA <=> trans-Hexadec-2-enoyl-CoA + H2O (R04738, EC 4.2.1.17). Catalysed by enoyl-CoA hydratase: IBG28_06560; 3-hydroxyacyl-CoA dehydrogenase / enoyl-CoA hydratase / 3-hydroxybutyryl-CoA epimerase / enoyl-CoA isomerase: fadB (IBG28_13675).
3. (S)-3-Hydroxyhexadecanoyl-CoA <=> 3-Oxopalmitoyl-CoA. (S)-3-Hydroxyhexadecanoyl-CoA + NAD+ <=> 3-Oxopalmitoyl-CoA + NADH + H+ (R04737, EC 1.1.1.35). Catalysed by 3-hydroxyacyl-CoA dehydrogenase / enoyl-CoA hydratase / 3-hydroxybutyryl-CoA epimerase / enoyl-CoA isomerase: fadB.
4. 3-Oxopalmitoyl-CoA <=> Tetradecanoyl-CoA + Acetyl-CoA. Tetradecanoyl-CoA + Acetyl-CoA <=> CoA + 3-Oxopalmitoyl-CoA (R03991, EC 2.3.1.16). Catalysed by acetyl-CoA acyltransferase: fadA (IBG28_13670).
5. Tetradecanoyl-CoA <=> trans-Tetradec-2-enoyl-CoA. Reaction R03990. No gene is listed for this step.
6. trans-Tetradec-2-enoyl-CoA <=> (S)-3-Hydroxytetradecanoyl-CoA. (S)-3-Hydroxytetradecanoyl-CoA <=> trans-Tetradec-2-enoyl-CoA + H2O (R04740, EC 4.2.1.17). Catalysed by enoyl-CoA hydratase: IBG28_06560; 3-hydroxyacyl-CoA dehydrogenase / enoyl-CoA hydratase / 3-hydroxybutyryl-CoA epimerase / enoyl-CoA isomerase: fadB.
7. (S)-3-Hydroxytetradecanoyl-CoA <=> 3-Oxotetradecanoyl-CoA. (S)-3-Hydroxytetradecanoyl-CoA + NAD+ <=> 3-Oxotetradecanoyl-CoA + NADH (R04739, EC 1.1.1.35). Catalysed by 3-hydroxyacyl-CoA dehydrogenase / enoyl-CoA hydratase / 3-hydroxybutyryl-CoA epimerase / enoyl-CoA isomerase: fadB.
8. 3-Oxotetradecanoyl-CoA <=> Lauroyl-CoA + Acetyl-CoA. Lauroyl-CoA + Acetyl-CoA <=> CoA + 3-Oxotetradecanoyl-CoA (R03858, EC 2.3.1.16). Catalysed by acetyl-CoA acyltransferase: fadA.
9. Lauroyl-CoA <=> 2-trans-Dodecenoyl-CoA. Reaction R03857. No gene is listed for this step.
10. 2-trans-Dodecenoyl-CoA <=> (S)-3-Hydroxydodecanoyl-CoA. (S)-3-Hydroxydodecanoyl-CoA <=> 2-trans-Dodecenoyl-CoA + H2O (R04170, EC 4.2.1.17). Catalysed by enoyl-CoA hydratase: IBG28_06560; 3-hydroxyacyl-CoA dehydrogenase / enoyl-CoA hydratase / 3-hydroxybutyryl-CoA epimerase / enoyl-CoA isomerase: fadB.
11. (S)-3-Hydroxydodecanoyl-CoA <=> 3-Oxododecanoyl-CoA. (S)-3-Hydroxydodecanoyl-CoA + NAD+ <=> 3-Oxododecanoyl-CoA + NADH + H+ (R04741, EC 1.1.1.35). Catalysed by 3-hydroxyacyl-CoA dehydrogenase / enoyl-CoA hydratase / 3-hydroxybutyryl-CoA epimerase / enoyl-CoA isomerase: fadB.
12. 3-Oxododecanoyl-CoA <=> Decanoyl-CoA + Acetyl-CoA. Decanoyl-CoA + Acetyl-CoA <=> CoA + 3-Oxododecanoyl-CoA (R04742, EC 2.3.1.16). Catalysed by acetyl-CoA acyltransferase: fadA.
13. Decanoyl-CoA <=> trans-Dec-2-enoyl-CoA. Reaction R04754. No gene is listed for this step.
14. trans-Dec-2-enoyl-CoA <=> (S)-Hydroxydecanoyl-CoA. (S)-Hydroxydecanoyl-CoA <=> trans-Dec-2-enoyl-CoA + H2O (R04744, EC 4.2.1.17). Catalysed by enoyl-CoA hydratase: IBG28_06560; 3-hydroxyacyl-CoA dehydrogenase / enoyl-CoA hydratase / 3-hydroxybutyryl-CoA epimerase / enoyl-CoA isomerase: fadB.
15. (S)-Hydroxydecanoyl-CoA <=> 3-Oxodecanoyl-CoA. Reaction R04743. No gene is listed for this step.
16. 3-Oxodecanoyl-CoA <=> Octanoyl-CoA + Acetyl-CoA. Octanoyl-CoA + Acetyl-CoA <=> CoA + 3-Oxodecanoyl-CoA (R03778, EC 2.3.1.16). Catalysed by acetyl-CoA acyltransferase: fadA.
17. Octanoyl-CoA <=> trans-Oct-2-enoyl-CoA. Reaction R03777. No gene is listed for this step.
18. trans-Oct-2-enoyl-CoA <=> (S)-3-Hydroxyoctanoyl-CoA. (S)-3-Hydroxyoctanoyl-CoA <=> trans-Oct-2-enoyl-CoA + H2O (R04746, EC 4.2.1.17). Catalysed by enoyl-CoA hydratase: IBG28_06560; 3-hydroxyacyl-CoA dehydrogenase / enoyl-CoA hydratase / 3-hydroxybutyryl-CoA epimerase / enoyl-CoA isomerase: fadB.
19. (S)-3-Hydroxyoctanoyl-CoA <=> 3-Oxooctanoyl-CoA. (S)-3-Hydroxyoctanoyl-CoA + NAD+ <=> 3-Oxooctanoyl-CoA + NADH + H+ (R04745, EC 1.1.1.35). Catalysed by 3-hydroxyacyl-CoA dehydrogenase / enoyl-CoA hydratase / 3-hydroxybutyryl-CoA epimerase / enoyl-CoA isomerase: fadB.
20. 3-Oxooctanoyl-CoA <=> Hexanoyl-CoA + Acetyl-CoA. Hexanoyl-CoA + Acetyl-CoA <=> CoA + 3-Oxooctanoyl-CoA (R04747, EC 2.3.1.16). Catalysed by acetyl-CoA acyltransferase: fadA.
21. Hexanoyl-CoA <=> trans-Hex-2-enoyl-CoA. Reaction R04751. No gene is listed for this step.
22. trans-Hex-2-enoyl-CoA <=> (S)-Hydroxyhexanoyl-CoA. (S)-Hydroxyhexanoyl-CoA <=> trans-Hex-2-enoyl-CoA + H2O (R04749, EC 4.2.1.17). Catalysed by enoyl-CoA hydratase: IBG28_06560; 3-hydroxyacyl-CoA dehydrogenase / enoyl-CoA hydratase / 3-hydroxybutyryl-CoA epimerase / enoyl-CoA isomerase: fadB.
23. (S)-Hydroxyhexanoyl-CoA <=> 3-Oxohexanoyl-CoA. (S)-Hydroxyhexanoyl-CoA + NAD+ <=> 3-Oxohexanoyl-CoA + NADH + H+ (R04748, EC 1.1.1.35). Catalysed by 3-hydroxyacyl-CoA dehydrogenase / enoyl-CoA hydratase / 3-hydroxybutyryl-CoA epimerase / enoyl-CoA isomerase: fadB.
24. 3-Oxohexanoyl-CoA <=> Butanoyl-CoA + Acetyl-CoA. Acetyl-CoA + Butanoyl-CoA <=> CoA + 3-Oxohexanoyl-CoA (R01177, EC 2.3.1.16, 2.3.1.9). Catalysed by acetyl-CoA C-acetyltransferase: IBG28_06790; acetyl-CoA acyltransferase: fadA.
25. Butanoyl-CoA <=> Crotonoyl-CoA. Reaction R01175. No gene is listed for this step.
26. Crotonoyl-CoA <=> (S)-3-Hydroxybutanoyl-CoA. (S)-3-Hydroxybutanoyl-CoA <=> Crotonoyl-CoA + H2O (R03026, EC 4.2.1.17). Catalysed by enoyl-CoA hydratase: IBG28_06560; 3-hydroxyacyl-CoA dehydrogenase / enoyl-CoA hydratase / 3-hydroxybutyryl-CoA epimerase / enoyl-CoA isomerase: fadB.
27. (S)-3-Hydroxybutanoyl-CoA <=> Acetoacetyl-CoA. (S)-3-Hydroxybutanoyl-CoA + NAD+ <=> Acetoacetyl-CoA + NADH + H+ (R01975, EC 1.1.1.35). Catalysed by 3-hydroxyacyl-CoA dehydrogenase / enoyl-CoA hydratase / 3-hydroxybutyryl-CoA epimerase / enoyl-CoA isomerase: fadB.
28. Acetoacetyl-CoA <=> Acetyl-CoA. 2 Acetyl-CoA <=> CoA + Acetoacetyl-CoA (R00238, EC 2.3.1.16, 2.3.1.9). Catalysed by acetyl-CoA C-acetyltransferase: IBG28_06790; acetyl-CoA acyltransferase: fadA.

Reaction sequence 57:
1. Uroporphyrinogen III <=> Precorrin 2. Reaction R03194 (cobA, IBG28_16945), as in step 6 of reaction sequence 14.
2. Precorrin 2 <=> Sirohydrochlorin. Reaction R03947 (cobA), as in step 7 of reaction sequence 14.
3. Sirohydrochlorin <=> Cobalt-sirohydrochlorin. Sirohydrochlorin + Cobalt ion <=> Cobalt-sirohydrochlorin + 2 H+ (R05807, EC 4.99.1.3). Catalysed by sirohydrochlorin cobaltochelatase: IBG28_05690, IBG28_10010.
4. Cobalt-sirohydrochlorin <=> Cobalt-factor III. Cobalt-sirohydrochlorin + S-Adenosyl-L-methionine <=> Cobalt-factor III + S-Adenosyl-L-homocysteine (R05808, EC 2.1.1.151). Catalysed by precorrin-2/cobalt-factor-2 C20-methyltransferase: cobI (IBG28_14680).
5. Cobalt-factor III <=> Cobalt-precorrin 4. S-Adenosyl-L-methionine + Cobalt-factor III + Reduced acceptor <=> S-Adenosyl-L-homocysteine + Cobalt-precorrin 4 + Acceptor (R11580, EC 2.1.1.272). Catalysed by precorrin-3B C17-methyltransferase / cobalt-factor III methyltransferase: cobJ (IBG28_05670).
6. Cobalt-precorrin 4 <=> Cobalt-precorrin 5A. Cobalt-precorrin 4 + S-Adenosyl-L-methionine <=> Cobalt-precorrin 5A + S-Adenosyl-L-homocysteine (R05810, EC 2.1.1.271). Catalysed by precorrin-4/cobalt-precorrin-4 C11-methyltransferase: cobM (IBG28_05675).
7. Cobalt-precorrin 5A <=> Cobalt-precorrin 5B. Cobalt-precorrin 5A + H2O <=> Cobalt-precorrin 5B + Acetaldehyde (R07772, EC 3.7.1.12). Catalysed by cobalt-precorrin 5A hydrolase: IBG28_14675.
8. Cobalt-precorrin 5B <=> Cobalt-precorrin 6. Cobalt-precorrin 5B + S-Adenosyl-L-methionine <=> Cobalt-precorrin 6 + S-Adenosyl-L-homocysteine (R07773, EC 2.1.1.195). Catalysed by cobalt-precorrin-5B (C1)-methyltransferase: IBG28_14700.
9. Cobalt-precorrin 6 <=> Cobalt-dihydro-precorrin 6. Cobalt-precorrin 6 + NADH + H+ <=> Cobalt-dihydro-precorrin 6 + NAD+ (R05812, EC 1.3.1.106). Catalysed by precorrin-6A/cobalt-precorrin-6A reductase: IBG28_14695.
10. Cobalt-dihydro-precorrin 6 <=> Cobalt-precorrin 7. Cobalt-dihydro-precorrin 6 + S-Adenosyl-L-methionine <=> Cobalt-precorrin 7 + S-Adenosyl-L-homocysteine + CO2 (R07774, EC 2.1.1.196). Catalysed by precorrin-6B C5,15-methyltransferase / cobalt-precorrin-6B C5,C15-methyltransferase: cbiE (IBG28_14685).
11. Cobalt-precorrin 7 <=> Cobalt-precorrin 8. Cobalt-precorrin 7 + S-Adenosyl-L-methionine <=> Cobalt-precorrin 8 + S-Adenosyl-L-homocysteine (R07775, EC 2.1.1.289). Catalysed by precorrin-6B C5,15-methyltransferase / cobalt-precorrin-6B C5,C15-methyltransferase: cbiE.
12. Cobalt-precorrin 8 <=> Cobyrinate (R05814, EC 5.4.99.60). Catalysed by precorrin-8X/cobalt-precorrin-8 methylmutase: IBG28_14690.
13. Cobyrinate <=> Cob(II)yrinate a,c diamide. Cobyrinate + 2 L-Glutamine + 2 ATP + 2 H2O <=> Cob(II)yrinate a,c diamide + 2 L-Glutamate + 2 ADP + 2 Orthophosphate (R05815, EC 6.3.5.11). Catalysed by cobyrinic acid a,c-diamide synthase: IBG28_14705.

Reaction sequence 58:
1. GTP <=> Formamidopyrimidine nucleoside triphosphate. GTP + H2O <=> Formamidopyrimidine nucleoside triphosphate (R00428, EC 3.5.4.16). Catalysed by GTP cyclohydrolase IA: folE (IBG28_14420).
2. Formamidopyrimidine nucleoside triphosphate <=> 2,5-Diaminopyrimidine nucleoside triphosphate. Formamidopyrimidine nucleoside triphosphate + H2O <=> 2,5-Diaminopyrimidine nucleoside triphosphate + Formate (R05046, EC 3.5.4.16). Catalysed by GTP cyclohydrolase IA: folE.
3. 2,5-Diaminopyrimidine nucleoside triphosphate <=> 2,5-Diamino-6-(5'-triphosphoryl-3',4'-trihydroxy-2'-oxopentyl)-amino-4-oxopyrimidine (R05048, EC 3.5.4.16). Catalysed by GTP cyclohydrolase IA: folE.

The pathway described above: Metabolic pathways - Marinomonas arctica
KEGG pathway mard01100
